adenosylcobalamin salvage from cobalamin in an organism or community that the file does not name
Subsystem of output_orthofinder_from_UTI89 (PaulineGHG/aucomana), a genome-scale metabolic model of an organism or community that the file does not name. It holds 3 reactions and 2 genes.

1. ethanolamine utilization cobalamin adenosyltransferase (COBALADENOSYLTRANS-RXN)
   cob(I)alamin-[corrinoid adenosyltranferase] + ATP → adenosylcob(III)alamin-[corrinoid adenosyltranferase] + triphosphate  (cytosol)
   Genes: (LF82_0596) or (LF82_0253)

2. ethanolamine utilization cobalamin adenosyltransferase (RXN-19366)
   adenosylcob(III)alamin-[corrinoid adenosyltranferase] → adenosylcobalamin + a  (cytosol)
   Genes: (LF82_0596) or (LF82_0253)

3. ethanolamine utilization cobalamin adenosyltransferase (RXN-19340)
   cob(II)alamin + a → cob(II)alamin-[corrinoid adenosyltranferase]  (cytosol)
   Genes: (LF82_0596) or (LF82_0253)